Cardiolipin Biosynthesis CL(i-12:0/i-17:0/i-12:0/a-21:0) (SMP0052790, PW053698)

Organism: Homo sapiens
Category: Disease

Summary:
Cardiolipin (CL) is an important component of the inner mitochondrial membrane where it constitutes about 20% of the total lipid composition. It is essential for the optimal function of numerous enzymes that are involved in mitochondrial energy metabolism. (Wikipedia) Cardiolipin biosynthesis occurs mainly in the mitochondria, but there also exists an alternative synthesis route for CDP-diacylglycerol that takes place in the endoplasmic reticulum. This second route may supplement this pathway. All membrane-localized enzymes are coloured dark green in the image. First, dihydroxyacetone phosphate (or glycerone phosphate) from glycolysis is used by the cytosolic enzyme glycerol-3-phosphate dehydrogenase [NAD(+)] to synthesize sn-glycerol 3-phosphate. Second, the mitochondrial outer membrane enzyme glycerol-3-phosphate acyltransferase esterifies an acyl-group to the sn-1 position of sn-glycerol 3-phosphate to form 1-acyl-sn-glycerol 3-phosphate (lysophosphatidic acid or LPA). Third, the enzyme 1-acyl-sn-glycerol-3-phosphate acyltransferase converts LPA into phosphatidic acid (PA or 1,2-diacyl-sn-glycerol 3-phosphate) by esterifying an acyl-group to the sn-2 position of the glycerol backbone. PA is then transferred to the inner mitochondrial membrane to continue cardiolipin synthesis. Fourth, magnesium-dependent phosphatidate cytidylyltransferase catalyzes the conversion of PA into CDP-diacylglycerol. Fifth, CDP-diacylglycerol--glycerol-3-phosphate 3-phosphatidyltransferase synthesizes phosphatidylglycerophosphate (PGP). Sixth, phosphatidylglycerophosphatase and protein-tyrosine phosphatase dephosphorylates PGP to form phosphatidylglycerol (PG). Last, cardiolipin synthase catalyzes the synthesis of cardiolipin by transferring a phosphatidyl group from a second CDP-diacylglycerol to PG. It requires a divalent metal cation cofactor. Newly synthesized cardiolipins undergo remodeling, a process carried out by the enzyme tafazzin. A mutated tafazzin gene disrupts this post-synthetic remodeling and causes Barth syndrome (BTHS), an X-linked human disease (PMID: 16973164). BTHS patients seem to lack acyl specificity and consequently, many potential cardiolipin species can exist (PMID: 16226238).

Proteins:
Phosphatidate cytidylyltransferase 2 (CDS2, O95674); Cardiolipin synthase (CRLS1, Q9UJA2); CDP-diacylglycerol--glycerol-3-phosphate 3-phosphatidyltransferase, mitochondrial (PGS1, Q32NB8); Glycerol-3-phosphate acyltransferase 1, mitochondrial (GPAM, Q9HCL2); Glycerol-3-phosphate dehydrogenase [NAD(+)], cytoplasmic (GPD1, P21695); Phosphatidylglycerophosphatase and protein-tyrosine phosphatase 1 (PTPMT1, Q8WUK0); 1-acyl-sn-glycerol-3-phosphate acyltransferase epsilon (AGPAT5, Q9NUQ2)

Metabolites:
CDP-DG(i-12:0/a-21:0); CDP-DG(i-12:0/i-17:0); CL(i-12:0/i-17:0/i-12:0/a-21:0); Coenzyme A; Cytidine monophosphate; Cytidine triphosphate; Dihydroxyacetone phosphate; Glycerol 3-phosphate; Hydrogen Ion; Isododecanoyl-CoA; Isoheptadecanoyl-CoA; LPA(i-12:0/0:0); NAD; NADH; PA(i-12:0/i-17:0); PG(i-12:0/i-17:0); PGP(i-12:0/i-17:0); Phosphate; Pyrophosphate; Water

Reactions:
1. NADH + Dihydroxyacetone phosphate + Hydrogen Ion => NAD + Glycerol 3-phosphate; catalyst: Glycerol-3-phosphate dehydrogenase [NAD(+)], cytoplasmic (GPD1)
2. Isododecanoyl-CoA + Glycerol 3-phosphate => Coenzyme A + LPA(i-12:0/0:0); catalyst: Glycerol-3-phosphate acyltransferase 1, mitochondrial (GPAM)
3. LPA(i-12:0/0:0) + Isoheptadecanoyl-CoA => Coenzyme A + PA(i-12:0/i-17:0); catalyst: 1-acyl-sn-glycerol-3-phosphate acyltransferase epsilon (AGPAT5)
4. Cytidine triphosphate + PA(i-12:0/i-17:0) => CDP-DG(i-12:0/i-17:0) + Pyrophosphate; catalyst: Phosphatidate cytidylyltransferase 2 (CDS2); EC 2.7.7.41
5. CDP-DG(i-12:0/i-17:0) + Glycerol 3-phosphate => Cytidine monophosphate + PGP(i-12:0/i-17:0); catalyst: CDP-diacylglycerol--glycerol-3-phosphate 3-phosphatidyltransferase, mitochondrial (PGS1); EC 2.7.8.5
6. PGP(i-12:0/i-17:0) + Water => PG(i-12:0/i-17:0) + Phosphate; catalyst: Phosphatidylglycerophosphatase and protein-tyrosine phosphatase 1 (PTPMT1)
7. PG(i-12:0/i-17:0) + CDP-DG(i-12:0/a-21:0) => Cytidine monophosphate + CL(i-12:0/i-17:0/i-12:0/a-21:0); catalyst: Cardiolipin synthase (CRLS1)

Linked pathways:
Glycolysis via Dihydroxyacetone phosphate

References:
PMID 16678169, PMID 21173190, PMID 22409430, PMID 18238778, PMID 16460752, PMID 24549054, PMID 7772607, PMID 14702039, PMID 17974005